One subsystem of Path2Models BMID000000142651, a genome-scale metabolic model of Morganella morganii subsp. morganii KT: 23 reactions and 26 genes.
The model assigns no subsystems; reactions are grouped by the KEGG pathway of their KEGG reaction, so a group may be only a fragment of its pathway. Arrows are two-way because the pipeline did not curate directions.

- H(+) + phosphate + L-selenocysteinyl-tRNA(Sec) <-> selenophosphate + L-seryl-tRNA(Sec) in the intracellular. selenophosphate:L-seryl-tRNASec selenium transferase (EC 2.9.1.1), encoded by MU9_512. KEGG R08219.
- H(+) + ATP + L-serine + tRNA(Sec) <-> diphosphate(3-) + AMP + L-seryl-tRNA(Sec) in the intracellular. L-serine:tRNASec ligase (AMP-forming) (EC 6.1.1.11), encoded by MU9_1524. KEGG R08218.
- ATP + L-glutamate + tRNA(Glu) <-> diphosphate(3-) + AMP + L-glutamyl-tRNA(Glu) in the intracellular. L-glutamate:tRNA(Glu) ligase (AMP-forming) (EC 6.1.1.17, 6.1.1.24), encoded by MU9_2863. KEGG R05578.
- H(+) + diphosphate(3-) + AMP + L-isoleucyl-tRNA(Ile) <-> L-isoleucine zwitterion + ATP + tRNA(Ile) in the intracellular. L-Isoleucine:tRNA(Ile) ligase (AMP-forming) (EC 6.1.1.5), encoded by MU9_851. KEGG R03656.
- H(+) + diphosphate(3-) + AMP + Asn-tRNA(Asn) <-> L-asparagine zwitterion + ATP + tRNA(Asn) in the intracellular. L-Asparagine:tRNA(Asn) ligase (AMP-forming) (EC 6.1.1.22), encoded by MU9_1553. KEGG R03648.
- H(+) + diphosphate(3-) + AMP + L-histidyl-tRNA(His) <-> L-histidine zwitterion + ATP + tRNA(His) in the intracellular. L-Histidine:tRNA(His) ligase (AMP-forming) (EC 6.1.1.21), encoded by MU9_1714. KEGG R03655.
- H(+) + diphosphate(3-) + AMP + L-phenylalanyl-tRNA(Phe) <-> ATP + tRNA(Phe) + L-phenylalanine in the intracellular. L-Phenylalanine:tRNA(Ala) ligase (AMP-forming) (EC 6.1.1.20), encoded by MU9_2442 or MU9_2443. KEGG R03660.
- 2 H(+) + diphosphate(3-) + AMP + Arg-tRNA(Arg) <-> ATP + L-argininium(1+) + tRNA(Arg) in the intracellular. L-Arginine:tRNA(Arg) ligase (AMP-forming) (EC 6.1.1.19), encoded by MU9_2006. KEGG R03646.
- H(+) + diphosphate(3-) + AMP + Gln-tRNA(Gln) <-> ATP + L-glutamine zwitterion + tRNA(Gln) in the intracellular. L-Glutamine:tRNA(Gln) ligase (AMP-forming) (EC 6.1.1.18), encoded by MU9_1368. KEGG R03652.
- H(+) + ATP + L-cysteine zwitterion + tRNA(Cys) <-> diphosphate(3-) + AMP + L-cysteinyl-tRNA(Cys) in the intracellular. L-Cysteine:tRNA(Cys) ligase (AMP-forming) (EC 6.1.1.16), encoded by MU9_3181. KEGG R03650.
- H(+) + diphosphate(3-) + AMP + glycyl-tRNA(Gly) <-> glycine + ATP + tRNA(Gly) in the intracellular. glycine:tRNA(Gly) ligase (AMP-forming) (EC 6.1.1.14), encoded by MU9_629 or MU9_630. KEGG R03654.
- ATP + L-aspartate(1-) + tRNA(Asp) <-> diphosphate(3-) + AMP + L-aspartyl-tRNA(Asn) in the intracellular. L-Aspartate:tRNA(Asp) ligase (AMP-forming) (EC 6.1.1.12, 6.1.1.23), encoded by MU9_2013. KEGG R05577.
- H(+) + diphosphate(3-) + AMP + L-seryl-tRNA(Ser) <-> ATP + L-serine + tRNA(Ser) in the intracellular. L-Serine:tRNA(Ser) ligase (AMP-forming) (EC 6.1.1.11), encoded by MU9_1524. KEGG R03662.
- H(+) + diphosphate(3-) + AMP + Met-tRNA(Met) <-> ATP + L-methionine zwitterion + tRNA(Met) in the intracellular. L-Methionine:tRNAMet ligase (AMP-forming) (EC 6.1.1.10), encoded by MU9_1468. KEGG R03659.
- H(+) + diphosphate(3-) + AMP + L-valyl-tRNA(Val) <-> L-valine zwitterion + ATP + tRNA(Val) in the intracellular. L-Valine:tRNAVal ligase (AMP-forming) (EC 6.1.1.9), encoded by MU9_143. KEGG R03665.
- H(+) + diphosphate(3-) + AMP + Ala-tRNA(Ala) <-> ATP + L-alanine zwitterion + tRNA(Ala) in the intracellular. L-Alanine:tRNA(Ala) ligase (AMP-forming) (EC 6.1.1.7), encoded by MU9_1290. KEGG R03038.
- H(+) + ATP + L-lysinium(1+) + MNXM95609 <-> diphosphate(3-) + AMP + L-lysyl-tRNA(Lys) in the intracellular. L-Lysine:tRNALys ligase (AMP-forming) (EC 6.1.1.6), encoded by MU9_1304 or MU9_3007. KEGG R03658.
- H(+) + diphosphate(3-) + AMP + Leu-tRNA(Leu) <-> L-leucine zwitterion + ATP + tRNA(Leu) in the intracellular. L-Leucine:tRNA(Leu) ligase (AMP-forming) (EC 6.1.1.4), encoded by MU9_1349. KEGG R03657.
- H(+) + diphosphate(3-) + AMP + L-threonyl-tRNA(Thr) <-> L-threonine zwitterion + ATP + tRNA(Thr) in the intracellular. L-Threonine:tRNA(Thr) ligase (AMP-forming) (EC 6.1.1.3), encoded by MU9_2448. KEGG R03663.
- H(+) + diphosphate(3-) + AMP + L-tryptophyl-tRNA(Trp) <-> ATP + tRNA(Trp) + L-tryptophan zwitterion in the intracellular. L-Tryptophan -tRNA(Trp) ligase (AMP-forming) (EC 6.1.1.2), encoded by MU9_1672 or MU9_403. KEGG R03664.
- H(+) + diphosphate(3-) + AMP + L-tyrosyl-tRNA(Tyr) <-> ATP + L-tyrosine zwitterion + tRNA(Tyr) in the intracellular. L-Tyrosine:tRNA(Tyr) ligase (AMP-forming) (EC 6.1.1.1), encoded by MU9_2383. KEGG R02918.
- H(+) + diphosphate(3-) + AMP + L-prolyl-tRNA(Pro) <-> L-proline + ATP + tRNA(Pro) in the intracellular. L-proline:tRNA(Pro) ligase (AMP-forming) (EC 6.1.1.15), encoded by MU9_954. KEGG R03661.
- (6S)-5,6,7,8-tetrahydrofolate + N-formylmethionyl-tRNA(fMet) <-> 10-formyltetrahydrofolate(2-) + Met-tRNA(Met) in the intracellular. 10-Formyltetrahydrofolate:L-methionyl-tRNA N-formyltransferase (EC 2.1.2.9), encoded by MU9_278. KEGG R03940.

Subsystem: Aminoacyl-tRNA biosynthesis